De Novo Triacylglycerol Biosynthesis TG(i-24:0/16:0/i-12:0) (SMP0042613, PW043517)

Organism: Homo sapiens
Category: Metabolic

Description
A triglyceride (TG, triacylglycerol, TAG, or triacylglyceride) is an ester derived from glycerol and three fatty acids. Triglycerides are the main constituents of body fat in humans and other animals, as well as vegetable fat. They are also present in the blood to enable the bidirectional transference of adipose fat and blood glucose from the liver, and are a major component of human skin oils. (Wikipedia) De novo biosynthesis of triglycerides is also known as the phosphatidic acid pathway, and it is mainly associated with the liver and adipose tissue. All membrane-localized enzymes are coloured dark green in the image. First, dihydroxyacetone phosphate (or glycerone phosphate) from glycolysis is used by the cytosolic enzyme glycerol-3-phosphate dehydrogenase [NAD(+)] to synthesize sn-glycerol 3-phosphate. Second, the mitochondrial outer membrane enzyme glycerol-3-phosphate acyltransferase esterifies an acyl-group to the sn-1 position of sn-glycerol 3-phosphate to form 1-acyl-sn-glycerol 3-phosphate (lysophosphatidic acid or LPA). The next three steps are localized to the endoplasmic reticulum membrane. The enzyme 1-acyl-sn-glycerol-3-phosphate acyltransferase converts LPA into phosphatidic acid (1,2-diacyl-sn-glycerol 3-phosphate) by esterifying an acyl-group to the sn-2 position of the glycerol backbone. Next, magnesium-dependent phosphatidate phosphatase catalyzes the conversion of phosphatidic acid into diacylglycerol. Last, the enzyme diacylglycerol O-acyltransferase synthesizes triacylglycerol from diacylglycerol and a fatty acyl-CoA.

Proteins
Glycerol-3-phosphate acyltransferase 1, mitochondrial (GPAM, Q9HCL2); Glycerol-3-phosphate dehydrogenase [NAD(+)], cytoplasmic (GPD1, P21695); 1-acyl-sn-glycerol-3-phosphate acyltransferase alpha (AGPAT1, Q99943); Diacylglycerol O-acyltransferase 1 (DGAT1, O75907); Phosphatidate phosphatase LPIN1 (LPIN1, Q14693)

Metabolites
Coenzyme A; DG(i-24:0/16:0/0:0); Dihydroxyacetone phosphate; Glycerol 3-phosphate; Hydrogen Ion; Isododecanoyl-CoA; Isotetracosanoyl-CoA; LPA(i-24:0/0:0); NAD; NADH; PA(i-24:0/16:0); Palmityl-CoA; Phosphate; TG(i-24:0/16:0/i-12:0); Water

Steps
1. NADH + Dihydroxyacetone phosphate + Hydrogen Ion => NAD + Glycerol 3-phosphate; catalyst: Glycerol-3-phosphate dehydrogenase [NAD(+)], cytoplasmic (GPD1)
2. Isotetracosanoyl-CoA + Glycerol 3-phosphate => Coenzyme A + LPA(i-24:0/0:0); catalyst: Glycerol-3-phosphate acyltransferase 1, mitochondrial (GPAM)
3. Palmityl-CoA + LPA(i-24:0/0:0) => Coenzyme A + PA(i-24:0/16:0); catalyst: 1-acyl-sn-glycerol-3-phosphate acyltransferase alpha (AGPAT1)
4. PA(i-24:0/16:0) + Water => DG(i-24:0/16:0/0:0) + Phosphate; catalyst: Phosphatidate phosphatase LPIN1 (LPIN1)
5. Isododecanoyl-CoA + DG(i-24:0/16:0/0:0) => Coenzyme A + TG(i-24:0/16:0/i-12:0); catalyst: Diacylglycerol O-acyltransferase 1 (DGAT1)

Linked pathways
Glycolysis via Dihydroxyacetone phosphate

References
PMID 18238778, PMID 21873652, PMID 16214399, PMID 8944226, PMID 24549054, PMID 7772607, PMID 14702039, PMID 17974005